Reactions with no subsystem in Lacticaseibacillus paracasei subsp. paracasei Lpp223 (part 1 of 2)
Subsystem of Lactobacillus paracasei subsp. paracasei Lpp223 (Tjmoutinho/Lactobacillus), a genome-scale metabolic model of Lacticaseibacillus paracasei subsp. paracasei Lpp223. It holds 296 reactions and 221 genes.

- H2O + N-Acyl-L-aspartate <-> L-Aspartate + Carboxylic acid in the cytosol. N-Acyl-L-aspartate amidohydrolase (EC 3.5.1.15), encoded by 1256224_._3_._peg_._2222.
- H2O + gly-asp-L <-> Glycine + L-Aspartate in the cytosol. aminopeptidase (EC 3.4.13.18), encoded by 1256224_._3_._peg_._1179 or (1256224_._3_._peg_._1564 or 1256224_._3_._peg_._2797).
- H2O + Gly-Phe <-> Glycine + L-Phenylalanine in the cytosol. Gly-Phe aminopeptidase (EC 3.4.11.2), encoded by 1256224_._3_._peg_._1179 or (1256224_._3_._peg_._1564 or 1256224_._3_._peg_._2797).
- H2O + L-alanylglycine <-> Glycine + L-Alanine in the cytosol. aminopeptidase (EC 3.4.13.18), encoded by 1256224_._3_._peg_._1179 or (1256224_._3_._peg_._1564 or 1256224_._3_._peg_._2797).
- H2O + Gly-Tyr <-> Glycine + L-Tyrosine in the cytosol. Gly-Try aminopeptidase (EC 3.4.11.2), encoded by 1256224_._3_._peg_._1179 or (1256224_._3_._peg_._1564 or 1256224_._3_._peg_._2797).
- H2O + Gly-Gln <-> Glycine + L-Glutamine in the cytosol. aminopeptidase (EC 3.4.13.18), encoded by 1256224_._3_._peg_._1179 or (1256224_._3_._peg_._1564 or 1256224_._3_._peg_._2797).
- H2O + Gly-Cys <-> Glycine + L-Cysteine in the cytosol. Gly-Cys aminopeptidase (EC 3.4.11.2), encoded by 1256224_._3_._peg_._1179 or (1256224_._3_._peg_._1564 or 1256224_._3_._peg_._2797).
- H2O + gly-glu-L <-> L-Glutamate + Glycine in the cytosol. methionyl aminopeptidase, encoded by 1256224_._3_._peg_._1179 or (1256224_._3_._peg_._1564 or 1256224_._3_._peg_._2797).
- ATP + L-Glutamate + 10-Formyltetrahydrofolate -> ADP + Phosphate + H+ + 10-Formyl-THF-L-glutamate in the cytosol. 10-Formyltetrahydrofolate:L-glutamate ligase (ADP-forming) (EC 6.3.2.12, 6.3.2.17), encoded by 1256224_._3_._peg_._1723 and 1256224_._3_._peg_._1723.
- H2O + ala-L-glu-L <-> L-Glutamate + L-Alanine in the cytosol. methionyl aminopeptidase, encoded by 1256224_._3_._peg_._1179 or (1256224_._3_._peg_._1564 or 1256224_._3_._peg_._2797).
- 2-Oxoglutarate + 4-Hydroxy-L-glutamate <-> L-Glutamate + 4-Hydroxy-2-oxoglutarate in the cytosol. 4-Hydroxy-L-glutamate:2-oxoglutarate aminotransferase (EC 2.6.1.23), encoded by 1256224_._3_._peg_._2085.
- ATP + L-Glutamate + H+ <-> ADP + L-Glutamyl 1-phosphate in the cytosol. ATP:L-glutamate 1-phosphotransferase (EC 2.7.2.13), encoded by 1256224_._3_._peg_._3109.
- 41.2914 ATP + 0.00793966 NAD + 0.00793966 NADP + 0.00793966 CoA + 0.00793966 FAD + 0.00793966 Pyridoxal phosphate + 0.00793966 S-Adenosyl-L-methionine + 0.261005 L-Glutamate + 0.00793966 Heme + 0.00793966 Mn2+ + 0.409331 Glycine + 0.00793966 Zn2+ + 0.267561 L-Alanine + 0.0424026 GTP + 0.323695 L-Lysine + 0.148326 L-Aspartate + 0.00793966 GSH + 0.00793966 Sulfate + 0.193398 L-Arginine + 0.0261242 CTP + 0.261005 L-Glutamine + 0.216753 L-Serine + 0.00793966 TPP + 0.00793966 Cu2+ + 0.113498 L-Methionine + 0.0282247 UTP + 0.00793966 Ca2+ + 0.0544956 L-Tryptophan + 0.176189 L-Phenylalanine + 41.257 H+ + 0.11104 L-Tyrosine + 0.056954 L-Cysteine + 0.00793966 Tetrahydrofolate + 0.00793966 Cl- + 0.34746 L-Leucine + 0.0144584 dATP + 0.00793966 Putrescine + 0.0819482 L-Histidine + 0.161028 L-Proline + 0.148326 L-Asparagine + 0.00793966 Co2+ + 0.307716 L-Valine + 0.186842 L-Threonine + 0.00793966 Calomide + 0.00793966 10-Formyltetrahydrofolate + 0.00793966 K+ + 0.00793966 Riboflavin + 0.012416 dGTP + 0.00793966 Mg + 0.00793966 Spermidine + 0.270429 L-Isoleucine + 0.00793966 5-Methyltetrahydrofolate + 0.012416 dCTP + 0.0144584 TTP + 0.00793966 Siroheme + 0.00180606 Bactoprenyl diphosphate + 0.00793966 Fe2+ + 0.00793966 fe3 + 0.00180606 tcam + 0.00793966 ACP + 0.00793966 2-Demethylmenaquinone 8 + 0.00793966 Menaquinone 8 + 0.00858713 phosphatidylethanolamine dioctadecanoyl + 0.00858713 Phosphatidylglycerol dioctadecanoyl + 0.00793966 Ubiquinone-8 + 0.00180606 Peptidoglycan polymer (n subunits) + 0.00180606 glycerol teichoic acid (n=45), linked, unsubstituted + 0.00180606 glycerol teichoic acid (n=45), linked, D-ala substituted + 0.00180606 glycerol teichoic acid (n=45), linked, glucose substituted + 0.00858713 Diisoheptadecanoylphosphatidylethanolamine + 0.00858713 Dianteisoheptadecanoylphosphatidylethanolamine + 0.00858713 Diisoheptadecanoylphosphatidylglycerol + 0.00858713 Dianteisoheptadecanoylphosphatidylglycerol + 0.00180606 Stearoyllipoteichoic acid (n=24), linked, unsubstituted + 0.00180606 Isoheptadecanoyllipoteichoic acid (n=24), linked, unsubstituted + 0.00180606 Anteisoheptadecanoyllipoteichoic acid (n=24), linked, unsubstituted + 0.00180606 Stearoyllipoteichoic acid (n=24), linked, glucose substituted + 0.00180606 Isoheptadecanoyllipoteichoic acid (n=24), linked, glucose substituted + 0.00180606 Anteisoheptadecanoyllipoteichoic acid (n=24), linked, glucose substituted + 0.00180606 Stearoyllipoteichoic acid (n=24), linked, N-acetyl-D-glucosamine + 0.00180606 Isoheptadecanoyllipoteichoic acid (n=24), linked, N-acetyl-D-glucosamine + 0.00180606 Anteisoheptadecanoyllipoteichoic acid (n=24), linked, N-acetyl-D-glucosamine + 0.00180606 Stearoyllipoteichoic acid (n=24), linked, D-alanine substituted + 0.00180606 Isoheptadecanoyllipoteichoic acid (n=24), linked, D-alanine substituted + 0.00180606 Anteisoheptadecanoyllipoteichoic acid (n=24), linked, D-alanine substituted + 0.00858713 Stearoylcardiolipin (B. subtilis) + 0.00858713 Isoheptadecanoylcardiolipin (B. subtilis) + 0.00858713 Anteisoheptadecanoylcardiolipin (B. subtilis) + Protein biosynthesis + DNA replication + RNA transcription -> 45.354 H2O + 41.257 ADP + 41.2491 Phosphate + 0.184895 PPi + 0.00793966 Dimethylbenzimidazole + 0.00793966 Cobinamide + Biomass + 0.00793966 apo-ACP + 0.00722423 Peptidoglycan polymer (n-1 subunits) in the cytosol. GramPositiveBiomass auto biomass, no gene assigned.
- Undecaprenyl-diphospho-N-acetylmuramoyl--N-acetylglucosamine-L-ala-D-glu-meso-2-6-diaminopimeloyl-D-ala-D-ala + Peptidoglycan polymer (n-1 subunits) <-> Bactoprenyl diphosphate + Peptidoglycan polymer (n subunits) in the cytosol. Peptidoglycan subunit synthesis, encoded by 1256224_._3_._peg_._1656 or 1256224_._3_._peg_._1657 or 1256224_._3_._peg_._2090 or 1256224_._3_._peg_._213 or 1256224_._3_._peg_._214.
- Prenol-45n teichoic acid-glucose substituted + Peptidoglycan polymer (n-1 subunits) -> H+ + Undecaprenylphosphate + glycerol teichoic acid (n=45), linked, glucose substituted in the cytosol. Teichoic acid (glucose substituted) export (EC 3.6.3.40), no gene assigned.
- Prenol-45n teichoic acid + Peptidoglycan polymer (n-1 subunits) -> H+ + Undecaprenylphosphate + glycerol teichoic acid (n=45), linked, unsubstituted in the cytosol. Teichoic acid (unsubstituted) export (EC 3.6.3.40), no gene assigned.
- Prenol-45n teichoic acid-alanine substituted + Peptidoglycan polymer (n-1 subunits) -> H+ + Undecaprenylphosphate + glycerol teichoic acid (n=45), linked, D-ala substituted in the cytosol. Teichoic acid (D-alanine substituted) export (EC 3.6.3.40), no gene assigned.
- H2O + ala-L-Thr-L <-> L-Alanine + L-Threonine in the cytosol. methionyl aminopeptidase, encoded by 1256224_._3_._peg_._1179 or (1256224_._3_._peg_._1564 or 1256224_._3_._peg_._2797).
- H2O + Ala-Gln <-> L-Alanine + L-Glutamine in the cytosol. aminopeptidase (EC 3.4.13.18), encoded by 1256224_._3_._peg_._1179 or (1256224_._3_._peg_._1564 or 1256224_._3_._peg_._2797).
- H2O + ala-L-asp-L <-> L-Alanine + L-Aspartate in the cytosol. aminopeptidase (EC 3.4.13.18), encoded by 1256224_._3_._peg_._1179 or (1256224_._3_._peg_._1564 or 1256224_._3_._peg_._2797).
- H2O + Ala-His <-> L-Alanine + L-Histidine in the cytosol. aminopeptidase (EC 3.4.13.18), encoded by 1256224_._3_._peg_._1179 or (1256224_._3_._peg_._1564 or 1256224_._3_._peg_._2797).
- H2O + H+ + met-L-ala-L <-> L-Alanine + L-Methionine in the cytosol. methionyl aminopeptidase, encoded by 1256224_._3_._peg_._1179 or (1256224_._3_._peg_._1564 or 1256224_._3_._peg_._2797).
- H2O + Gly-Met <-> Glycine + L-Methionine in the cytosol. aminopeptidase (EC 3.4.13.18), encoded by 1256224_._3_._peg_._1179 or (1256224_._3_._peg_._1564 or 1256224_._3_._peg_._2797).
- H2O + Gly-Leu <-> Glycine + L-Leucine in the cytosol. Gly-Leu aminopeptidase (EC 3.4.11.2), encoded by 1256224_._3_._peg_._1179 or (1256224_._3_._peg_._1564 or 1256224_._3_._peg_._2797).
- H2O + Glycodeoxycholate <-> Glycine + Deoxycholate in the cytosol. Glycodeoxycholate amidohydrolase (EC 3.5.1.24), encoded by 1256224_._3_._peg_._179 or 1256224_._3_._peg_._902.
- H2O + gly-asn-L <-> Glycine + L-Asparagine in the cytosol. methionyl aminopeptidase, encoded by 1256224_._3_._peg_._1179 or (1256224_._3_._peg_._1564 or 1256224_._3_._peg_._2797).
- H2O + Taurodeoxycholate <-> Taurine + Deoxycholate in the cytosol. Taurodeoxycholate amidohydrolase (EC 3.5.1.24), encoded by 1256224_._3_._peg_._179 or 1256224_._3_._peg_._902.
- H2O + H+ + N(alpha)-Benzyloxycarbonyl-L-leucine <-> CO2 + L-Leucine + Phenylcarbinol in the cytosol. N(alpha)-Benzyloxycarbonyl-L-leucine urethanehydrolase (EC 3.5.1.64), encoded by 1256224_._3_._peg_._1804.
- H2O + 2 NAD + L-Histidinol <-> 2 NADH + 3 H+ + L-Histidine in the cytosol. L-Histidinol:NAD+ oxidoreductase (EC 1.1.1.23), encoded by 1256224_._3_._peg_._2663.
- ATP + L-Tyrosine + L-Cysteine + 1-deoxy-D-xylulose5-phosphate -> H2O + CO2 + PPi + AMP + L-Alanine + 2 H+ + 4-Methyl-5--2-phosphoethyl-thiazole + 4-Hydroxy-benzylalcohol in the cytosol. thiazole phosphate synthesis, encoded by 1256224_._3_._peg_._2606.
- H2O + O-Acylcarnitine <-> Carboxylic acid + H+ + Carnitine in the cytosol. O-Acylcarnitine acylhydrolase (EC 3.1.1.28), encoded by 1256224_._3_._peg_._1250.
- H2O + Acyl-CoA <-> CoA + Carboxylic acid + 2 H+ in the cytosol. Acyl-CoA hydrolase (EC 3.1.2.18, 3.1.2.19, 3.1.2.20), encoded by 1256224_._3_._peg_._1111.
- 24 UDP-glucose + Palmitoyllipoteichoic acid (n=24), linked, unsubstituted <-> 24 UDP + Palmitoyllipoteichoic acid (n=24), linked, glucose substituted in the cytosol. palmitoyl-lipoteichoic acid synthesis (n=24), linked, glucose substituted (EC 2.4.1.52), encoded by 1256224_._3_._peg_._2264 or 1256224_._3_._peg_._2265.
- ATP + CoA + fa6 -> PPi + AMP + fa6coa in the cytosol. FACOAL160(ISO) (EC 6.2.1.3), encoded by 1256224_._3_._peg_._1361.
- CoA + 2 H+ + 14-methyl-pentadecanoyl-ACP <-> fa6coa + ACP in the cytosol. 14-methyl-pentadecanoyl-ACP:[acyl-carrier-protein] transferase (EC 2.3.1.0), encoded by 1256224_._3_._peg_._2817.
- CoA + Myristoyl-ACP <-> Myristoyl-CoA + ACP in the cytosol. [Acyl-carrier-protein] acetyltransferase, encoded by 1256224_._3_._peg_._2817.
- CoA + H+ + Octodecanoyl-ACP <-> strcoa + ACP in the cytosol. stearyl-ACP:[acyl-carrier-protein] transferase (EC 2.3.1.3), encoded by 1256224_._3_._peg_._2817.
- CoA + 2 H+ + 13-methyl-tetra-decanoyl-ACP <-> fa3coa + ACP in the cytosol. 13-methyl-tetra-decanoyl-ACP:[acyl-carrier-protein] transferase (EC 2.3.1.0), encoded by 1256224_._3_._peg_._2817.
- 2-Methylbutyryl-CoA + ACP <-> CoA + H+ + 2-methylbutyryl-ACP in the cytosol. 2-methylbutanoyl-CoA:[acyl-carrier-protein] transferase (EC 2.3.1.0), encoded by 1256224_._3_._peg_._2817.
- Malonyl-acyl-carrierprotein- + 2-methylbutyryl-ACP -> CO2 + ACP + 4-methyl-3-oxo-hexanoyl-ACP in the cytosol. 4-methyl-3-oxo-hexanoyl-ACP:malonyl-[acyl-carrier-protein] C-acyltransferase (decarboxylating) (EC 2.3.1.0), encoded by 1256224_._3_._peg_._2814 and 1256224_._3_._peg_._2819.
- Isobutyryl-CoA + ACP <-> CoA + H+ + isobutyryl-ACP in the cytosol. 2-methylpropionyl-CoA:[acyl-carrier-protein] transferase (EC 2.3.1.0), encoded by 1256224_._3_._peg_._2817.
- Malonyl-acyl-carrierprotein- + isobutyryl-ACP -> CO2 + ACP + 4-methyl-3-oxo-pentanoyl-ACP in the cytosol. 2-methylpropionyl-ACP:malonyl-[acyl-carrier-protein] C-acyltransferase (decarboxylating) (EC 2.3.1.0), encoded by 1256224_._3_._peg_._2814 and 1256224_._3_._peg_._2819.
- CoA + 2 H+ + 14-methyl-hexa-decanoyl-ACP <-> fa12coa + ACP in the cytosol. 14-methyl-hexa-decanoyl-ACP:[acyl-carrier-protein] transferase (EC 2.3.1.0), encoded by 1256224_._3_._peg_._2817.
- Glycerol-3-phosphate + fa12coa -> CoA + 1-anteisoheptadecanoyl-sn-glycerol 3-phosphate in the cytosol. anteisoheptadecanoyl-glycerol-3-phosphate O-acyltransferase (EC 2.3.1.15), no gene assigned.
- fa12coa + 1-anteisoheptadecanoyl-sn-glycerol 3-phosphate -> CoA + H+ + 1,2-dianteisoheptadecanoyl-sn-glycerol 3-phosphate in the cytosol. anteisoheptadecanoyl-1-acylglycerol-3-phosphate O-acyltransferase (EC 2.3.1.51), no gene assigned.
- ATP + 1,2-Dianteisoheptadecanoyl-sn-glycerol <-> ADP + 1,2-dianteisoheptadecanoyl-sn-glycerol 3-phosphate in the cytosol. anteisoheptadecanoyl-Diacylglycerol kinase (EC 2.7.1.107), encoded by 1256224_._3_._peg_._1777.
- CTP + 1,2-dianteisoheptadecanoyl-sn-glycerol 3-phosphate <-> PPi + H+ + CDP-1,2-dianteisoheptadecanoylglycerol in the cytosol. anteisoheptadecanoyl-phosphatidate cytidylyltransferase (EC 2.7.7.41), encoded by 1256224_._3_._peg_._1832.
- Glycerol-3-phosphate + CDP-1,2-dianteisoheptadecanoylglycerol <-> CMP + Dianteisoheptadecanoylphosphatidylglycerophosphate in the cytosol. anteisoheptadecanoyl-CDPdiacylglycerol:sn-glycerol-3-phosphate 3-phosphatidyltransferase (EC 2.7.8.5), encoded by 1256224_._3_._peg_._1237.
- H2O + Dianteisoheptadecanoylphosphatidylglycerophosphate -> Phosphate + H+ + Dianteisoheptadecanoylphosphatidylglycerol in the cytosol. anteisoheptadecanoyl-Phosphatidylglycerophosphate phosphohydrolase (EC 3.1.3.27), no gene assigned.
- 2 Dianteisoheptadecanoylphosphatidylglycerol -> Glycerol + Anteisoheptadecanoylcardiolipin (B. subtilis) in the cytosol. anteisoheptadecanoyl-cardiolipin synthase, no gene assigned.
- H2O + Glycerophosphoglycerol <-> H+ + Glycerol-3-phosphate + Glycerol in the cytosol. Glycerophosphodiester phosphodiesterase (Glycerophosphoglycerol) (EC 3.1.4.46), encoded by 1256224_._3_._peg_._1665 or 1256224_._3_._peg_._209 or 1256224_._3_._peg_._2229.
- Glycerol-3-phosphate + CDP-1,2-diisopentadecanoylglycerol <-> CMP + Diisopentadecanoylphosphatidylglycerophosphate in the cytosol. isopentadecanoyl-CDPdiacylglycerol:sn-glycerol-3-phosphate 3-phosphatidyltransferase (EC 2.7.8.5), encoded by 1256224_._3_._peg_._1237.
- Glycerol-3-phosphate + CDP-1,2-dianteisopentadecanoylglycerol <-> CMP + Dianteisopentadecanoylphosphatidylglycerophosphate in the cytosol. anteisopentadecanoyl-CDPdiacylglycerol:sn-glycerol-3-phosphate 3-phosphatidyltransferase (EC 2.7.8.5), encoded by 1256224_._3_._peg_._1237.
- Glycerol-3-phosphate + CDP-1,2-dihexadecanoylglycerol <-> CMP + Phosphatidylglycerophosphate dihexadecanoyl in the cytosol. Phosphatidylglycerol synthase (n-C16:0) (EC 2.7.8.5), encoded by 1256224_._3_._peg_._1237.
- Glycerol-3-phosphate + CDP-1,2-dioctadec-11-enoylglycerol <-> CMP + Phosphatidylglycerophosphate dioctadec-11-enoyl in the cytosol. Phosphatidylglycerol synthase (n-C18:1) (EC 2.7.8.5), encoded by 1256224_._3_._peg_._1237.
- Glycerol-3-phosphate + CDP-1,2-diisohexadecanoylglycerol <-> CMP + Diisohexadecanoylphosphatidylglycerophosphate in the cytosol. isohexadecanoyl-CDPdiacylglycerol:sn-glycerol-3-phosphate 3-phosphatidyltransferase (EC 2.7.8.5), encoded by 1256224_._3_._peg_._1237.
- Glycerol-3-phosphate + Menaquinone 8 -> Glycerone-phosphate + Menaquinol 8 in the cytosol. glycerol-3-phosphate dehydrogenase (menaquinone-8) (EC 1.1.99.5), encoded by 1256224_._3_._peg_._2964 or 1256224_._3_._peg_._2965.
- Glycerol-3-phosphate + CDP-1,2-dioctadecanoylglycerol <-> CMP + Phosphatidylglycerophosphate dioctadecanoyl in the cytosol. Phosphatidylglycerol synthase (n-C18:0) (EC 2.7.8.5), encoded by 1256224_._3_._peg_._1237.
- Glycerol-3-phosphate + CDP-1,2-ditetradec-7-enoylglycerol <-> CMP + Phosphatidylglycerophosphate ditetradec-7-enoyl in the cytosol. Phosphatidylglycerol synthase (n-C14:1) (EC 2.7.8.5), encoded by 1256224_._3_._peg_._1237.
- Glycerol-3-phosphate + CDP-1,2-ditetradecanoylglycerol <-> CMP + Phosphatidylglycerophosphate ditetradecanoyl in the cytosol. Phosphatidylglycerol synthase (n-C14:0) (EC 2.7.8.5), encoded by 1256224_._3_._peg_._1237.
- Glycerol-3-phosphate + CDP-1,2-diisoheptadecanoylglycerol <-> CMP + Diisoheptadecanoylphosphatidylglycerophosphate in the cytosol. isoheptadecanoyl-CDPdiacylglycerol:sn-glycerol-3-phosphate 3-phosphatidyltransferase (EC 2.7.8.5), encoded by 1256224_._3_._peg_._1237.
- H2O + Diisoheptadecanoylphosphatidylglycerophosphate -> Phosphate + H+ + Diisoheptadecanoylphosphatidylglycerol in the cytosol. isoheptadecanoyl-Phosphatidylglycerophosphate phosphohydrolase (EC 3.1.3.27), no gene assigned.
- 2 Diisoheptadecanoylphosphatidylglycerol -> Glycerol + Isoheptadecanoylcardiolipin (B. subtilis) in the cytosol. isoheptadecanoyl-cardiolipin synthase, no gene assigned.
- Glycerol-3-phosphate + CDP-1,2-diisotetradecanoylglycerol <-> CMP + Diisotetradecanoylphosphatidylglycerophosphate in the cytosol. isotetradecanoyl-CDPdiacylglycerol:sn-glycerol-3-phosphate 3-phosphatidyltransferase (EC 2.7.8.5), encoded by 1256224_._3_._peg_._1237.
- Glycerol-3-phosphate + CDP-1,2-didodecanoylglycerol <-> CMP + Phosphatidylglycerophosphate didodecanoyl in the cytosol. Phosphatidylglycerol synthase (n-C12:0) (EC 2.7.8.5), encoded by 1256224_._3_._peg_._1237.
- Glycerol-3-phosphate + CDP-1,2-dihexadec-9-enoylglycerol <-> CMP + Phosphatidylglycerophosphate dihexadec-9-enoyl in the cytosol. Phosphatidylglycerol synthase (n-C16:1) (EC 2.7.8.5), encoded by 1256224_._3_._peg_._1237.
- Glycerol-3-phosphate + fa11coa -> CoA + 1-isoheptadecanoyl-sn-glycerol 3-phosphate in the cytosol. isoheptadecanoyl-glycerol-3-phosphate O-acyltransferase (EC 2.3.1.15), no gene assigned.
- fa11coa + 1-isoheptadecanoyl-sn-glycerol 3-phosphate -> CoA + H+ + 1,2-diisoheptadecanoyl-sn-glycerol 3-phosphate in the cytosol. isoheptadecanoyl-1-acylglycerol-3-phosphate O-acyltransferase (EC 2.3.1.51), no gene assigned.
- ATP + 1,2-Diisoheptadecanoyl-sn-glycerol <-> ADP + 1,2-diisoheptadecanoyl-sn-glycerol 3-phosphate in the cytosol. isoheptadecanoyl-Diacylglycerol kinase (EC 2.7.1.107), encoded by 1256224_._3_._peg_._1777.
- CTP + 1,2-diisoheptadecanoyl-sn-glycerol 3-phosphate <-> PPi + H+ + CDP-1,2-diisoheptadecanoylglycerol in the cytosol. isoheptadecanoyl-phosphatidate cytidylyltransferase (EC 2.7.7.41), encoded by 1256224_._3_._peg_._1832.
- L-Serine + CDP-1,2-diisoheptadecanoylglycerol -> CMP + 2 H+ + Diisoheptadecanoylphosphatidylserine in the cytosol. isoheptadecanoyl-CDPdiacylglycerol-serine O-phosphatidyltransferase (EC 2.7.8.8), no gene assigned.
- 2 H+ + Diisoheptadecanoylphosphatidylserine -> CO2 + Diisoheptadecanoylphosphatidylethanolamine in the cytosol. isoheptadecanoyl-phosphatidylserine decarboxylase (EC 4.1.1.65), no gene assigned.
- 2 H+ + Glycerol-3-phosphate + ocdca -> H2O + 2-octadecanoyl-sn-glycerol 3-phosphate in the cytosol. Lysophospholipase L2 (2-acylglycerophosphotidate, n-C18:0) (EC 3.1.1.5), no gene assigned.
- H+ + ocdca + 2-octadecanoyl-sn-glycerol 3-phosphate -> H2O + 1,2-dioctadecanoyl-sn-glycerol 3-phosphate in the cytosol. Phospholipase A1 (phosphatidate, n-C18:0) (periplasm) (EC 3.1.1.32), no gene assigned.
- CTP + 1,2-dioctadecanoyl-sn-glycerol 3-phosphate <-> PPi + H+ + CDP-1,2-dioctadecanoylglycerol in the cytosol. CDP-diacylglycerol synthetase (n-C18:0) (EC 2.7.7.41), encoded by 1256224_._3_._peg_._1832.
- ATP + 1,2-Diacyl-sn-glycerol dioctadecanoyl <-> ADP + 1,2-dioctadecanoyl-sn-glycerol 3-phosphate in the cytosol. diacylglycerol kinase (n-C18:0) (EC 2.7.1.107), encoded by 1256224_._3_._peg_._1777.
- L-Serine + CDP-1,2-dianteisoheptadecanoylglycerol -> CMP + 2 H+ + Dianteisoheptadecanoylphosphatidylserine in the cytosol. anteisoheptadecanoyl-CDPdiacylglycerol-serine O-phosphatidyltransferase (EC 2.7.8.8), no gene assigned.
- 2 H+ + Dianteisoheptadecanoylphosphatidylserine -> CO2 + Dianteisoheptadecanoylphosphatidylethanolamine in the cytosol. anteisoheptadecanoyl-phosphatidylserine decarboxylase (EC 4.1.1.65), no gene assigned.
- CoA + 2 H+ + 12-methyl-tetra-decanoyl-ACP <-> fa4coa + ACP in the cytosol. 12-methyl-tetra-decanoyl-ACP:[acyl-carrier-protein] transferase (EC 2.3.1.0), encoded by 1256224_._3_._peg_._2817.
- CoA + 2 H+ + 12-methyl-tridecanoyl-ACP <-> fa1coa + ACP in the cytosol. 12-methyl-tridecanoyl-ACP:[acyl-carrier-protein] transferase (EC 2.3.1.0), encoded by 1256224_._3_._peg_._2817.
- CoA + 2 H+ + 15-methyl-hexa-decanoyl-ACP <-> fa11coa + ACP in the cytosol. 15-methyl-hexa-decanoyl-ACP:[acyl-carrier-protein] transferase (EC 2.3.1.0), encoded by 1256224_._3_._peg_._2817.
- Isovaleryl-CoA + ACP <-> CoA + H+ + isovaleryl-ACP in the cytosol. 3-methylbutanoyl-CoA:[acyl-carrier-protein] transferase (EC 2.3.1.0), encoded by 1256224_._3_._peg_._2817.
- Malonyl-acyl-carrierprotein- + isovaleryl-ACP -> CO2 + ACP + 5-methyl-3-oxo-hexanoyl-ACP in the cytosol. 3-methylbutanoyl-ACP:malonyl-[acyl-carrier-protein] C-acyltransferase (decarboxylating) (EC 2.3.1.0), encoded by 1256224_._3_._peg_._2814 and 1256224_._3_._peg_._2819.
- NADPH + H+ + 5-methyl-3-oxo-hexanoyl-ACP -> NADP + 5-methyl-3-hydroxy-hexanoyl-ACP in the cytosol. 5-methyl-3-oxo-hexanoyl-ACP:NADP+ oxidoreductase (EC 1.1.1.0), no gene assigned.
- 5-methyl-3-hydroxy-hexanoyl-ACP -> H2O + 5-methyl-trans-hex-2-enoyl-ACP in the cytosol. 5-methyl-3-hydroxy-hexanoyl-ACP hydro-lyase (EC 4.2.1.0), no gene assigned.
- NADPH + H+ + 5-methyl-trans-hex-2-enoyl-ACP -> NADP + 5-methyl-hexanoyl-ACP in the cytosol. 5-methyl-trans-hex-2-enoyl-ACP:NADP+ oxidoreductase (A-specific) (EC 1.3.1.0), no gene assigned.
- Malonyl-acyl-carrierprotein- + 5-methyl-hexanoyl-ACP -> CO2 + ACP + 7-methyl-3-oxo-octanoyl-ACP in the cytosol. 5-methyl-hexanoyl-ACP:malonyl-[acyl-carrier-protein] C-acyltransferase (decarboxylating) (EC 2.3.1.0), encoded by 1256224_._3_._peg_._2814 and 1256224_._3_._peg_._2819.
- NADPH + H+ + 7-methyl-3-oxo-octanoyl-ACP -> NADP + 7-methyl-3-hydroxy-octanoyl-ACP in the cytosol. 7-methyl-3-oxo-octanoyl-ACP:NADP+ oxidoreductase (EC 1.1.1.0), no gene assigned.
- 7-methyl-3-hydroxy-octanoyl-ACP -> H2O + 7-methyl-trans-oct-2-enoyl-ACP in the cytosol. 7-methyl-3-hydroxy-octanoyl-ACP hydro-lyase (EC 4.2.1.0), no gene assigned.
- NADPH + H+ + 7-methyl-trans-oct-2-enoyl-ACP -> NADP + 7-methyl-octanoyl-ACP in the cytosol. 7-methyl-trans-oct-2-enoyl-ACP:NADP+ oxidoreductase (A-specific) (EC 1.3.1.0), no gene assigned.
- Malonyl-acyl-carrierprotein- + 7-methyl-octanoyl-ACP -> CO2 + ACP + 9-methyl-3-oxo-decanoyl-ACP in the cytosol. 7-methyl-octanoyl-ACP:malonyl-[acyl-carrier-protein] C-acyltransferase (decarboxylating) (EC 2.3.1.0), encoded by 1256224_._3_._peg_._2814 and 1256224_._3_._peg_._2819.
- NADPH + H+ + 9-methyl-3-oxo-decanoyl-ACP -> NADP + 9-methyl-3-hydroxy-decanoyl-ACP in the cytosol. 9-methyl-3-oxo-decanoyl-ACP:NADP+ oxidoreductase (EC 1.1.1.0), no gene assigned.
- 9-methyl-3-hydroxy-decanoyl-ACP -> H2O + 9-methyl-trans-dec-2-enoyl-ACP in the cytosol. 9-methyl-3-hydroxy-decanoyl-ACP hydro-lyase (EC 4.2.1.0), no gene assigned.
- NADPH + H+ + 9-methyl-trans-dec-2-enoyl-ACP -> NADP + 9-methyl-decanoyl-ACP in the cytosol. 9-methyl-trans-dec-2-enoyl-ACP:NADP+ oxidoreductase (A-specific) (EC 1.3.1.0), no gene assigned.
- Malonyl-acyl-carrierprotein- + 9-methyl-decanoyl-ACP -> CO2 + ACP + 11-methyl-3-oxo-dodecanoyl-ACP in the cytosol. 9-methyl-decanoyl-ACP:malonyl-[acyl-carrier-protein] C-acyltransferase (decarboxylating) (EC 2.3.1.0), encoded by 1256224_._3_._peg_._2814 and 1256224_._3_._peg_._2819.
- NADPH + H+ + 11-methyl-3-oxo-dodecanoyl-ACP -> NADP + 11-methyl-3-hydroxy-dodecanoyl-ACP in the cytosol. 11-methyl-3-oxo-dodecanoyl-ACP:NADP+ oxidoreductase (EC 1.1.1.0), no gene assigned.
- 11-methyl-3-hydroxy-dodecanoyl-ACP -> H2O + 11-methyl-trans-dodec-2-enoyl-ACP in the cytosol. 11-methyl-3-hydroxy-dodecanoyl-ACP hydro-lyase (EC 4.2.1.0), no gene assigned.
- NADPH + H+ + 11-methyl-trans-dodec-2-enoyl-ACP -> NADP + 11-methyl-dodecanoyl-ACP in the cytosol. 11-methyl-trans-dodec-2-enoyl-ACP:NADP+ oxidoreductase (A-specific) (EC 1.3.1.0), no gene assigned.
- Malonyl-acyl-carrierprotein- + 11-methyl-dodecanoyl-ACP -> CO2 + ACP + 13-methyl-3-oxo-tetra-decanoyl-ACP in the cytosol. 11-methyl-dodecanoyl-ACP:malonyl-[acyl-carrier-protein] C-acyltransferase (decarboxylating) (EC 2.3.1.0), encoded by 1256224_._3_._peg_._2814 and 1256224_._3_._peg_._2819.
- NADPH + H+ + 13-methyl-3-oxo-tetra-decanoyl-ACP -> NADP + 13-methyl-3-hydroxy-tetra-decanoyl-ACP in the cytosol. 13-methyl-3-oxo-tetra-decanoyl-ACP:NADP+ oxidoreductase (EC 1.1.1.0), no gene assigned.
- 13-methyl-3-hydroxy-tetra-decanoyl-ACP -> H2O + 13-methyl-trans-tetra-dec-2-enoyl-ACP in the cytosol. 13-methyl-3-hydroxy-tetra-decanoyl-ACP hydro-lyase (EC 4.2.1.0), no gene assigned.
- NADPH + H+ + 13-methyl-trans-tetra-dec-2-enoyl-ACP -> NADP + 13-methyl-tetra-decanoyl-ACP in the cytosol. 13-methyl-trans-tetra-dec-2-enoyl-ACP:NADP+ oxidoreductase (A-specific) (EC 1.3.1.0), no gene assigned.
- Malonyl-acyl-carrierprotein- + 13-methyl-tetra-decanoyl-ACP -> CO2 + ACP + 15-methyl-3-oxo-hexa-decanoyl-ACP in the cytosol. 13-methyl-tetra-decanoyl-ACP:malonyl-[acyl-carrier-protein] C-acyltransferase (decarboxylating) (EC 2.3.1.0), encoded by 1256224_._3_._peg_._2814 and 1256224_._3_._peg_._2819.
- NADPH + H+ + 15-methyl-3-oxo-hexa-decanoyl-ACP -> NADP + 15-methyl-3-hydroxy-hexa-decanoyl-ACP in the cytosol. 15-methyl-3-oxo-hexa-decanoyl-ACP:NADP+ oxidoreductase (EC 1.1.1.0), no gene assigned.
- 15-methyl-3-hydroxy-hexa-decanoyl-ACP -> H2O + 15-methyl-trans-hexa-dec-2-enoyl-ACP in the cytosol. 15-methyl-3-hydroxy-hexa-decanoyl-ACP hydro-lyase (EC 4.2.1.0), no gene assigned.
- NADPH + H+ + 15-methyl-trans-hexa-dec-2-enoyl-ACP -> NADP + 15-methyl-hexa-decanoyl-ACP in the cytosol. 15-methyl-trans-hexa-dec-2-enoyl-ACP:NADP+ oxidoreductase (A-specific) (EC 1.3.1.0), no gene assigned.
- NADPH + H+ + 4-methyl-3-oxo-hexanoyl-ACP -> NADP + 4-methyl-3-hydroxy-hexanoyl-ACP in the cytosol. 4-methyl-3-oxo-hexanoyl-ACP:NADP+ oxidoreductase (EC 1.1.1.0), no gene assigned.
- 4-methyl-3-hydroxy-hexanoyl-ACP -> H2O + 4-methyl-trans-hex-2-enoyl-ACP in the cytosol. 4-methyl-3-hydroxy-hexanoyl-ACP hydro-lyase (EC 4.2.1.0), no gene assigned.
- NADPH + H+ + 4-methyl-trans-hex-2-enoyl-ACP -> NADP + 4-methyl-hexanoyl-ACP in the cytosol. 4-methyl-trans-hex-2-enoyl-ACP:NADP+ oxidoreductase (A-specific) (EC 1.3.1.0), no gene assigned.
- Malonyl-acyl-carrierprotein- + 4-methyl-hexanoyl-ACP -> CO2 + ACP + 6-methyl-3-oxo-octanoyl-ACP in the cytosol. 4-methyl-hexanoyl-ACP:malonyl-[acyl-carrier-protein] C-acyltransferase (decarboxylating) (EC 2.3.1.0), encoded by 1256224_._3_._peg_._2814 and 1256224_._3_._peg_._2819.
- NADPH + H+ + 6-methyl-3-oxo-octanoyl-ACP -> NADP + 6-methyl-3-hydroxy-octanoyl-ACP in the cytosol. 6-methyl-3-oxo-octanoyl-ACP:NADP+ oxidoreductase (EC 1.1.1.0), no gene assigned.
- 6-methyl-3-hydroxy-octanoyl-ACP -> H2O + 6-methyl-trans-oct-2-enoyl-ACP in the cytosol. 6-methyl-3-hydroxy-octanoyl-ACP hydro-lyase (EC 4.2.1.0), no gene assigned.
- NADPH + H+ + 6-methyl-trans-oct-2-enoyl-ACP -> NADP + 6-methyl-octanoyl-ACP in the cytosol. 6-methyl-trans-oct-2-enoyl-ACP:NADP+ oxidoreductase (A-specific) (EC 1.3.1.0), no gene assigned.
- Malonyl-acyl-carrierprotein- + 6-methyl-octanoyl-ACP -> CO2 + ACP + 8-methyl-3-oxo-decanoyl-ACP in the cytosol. 6-methyl-octanoyl-ACP:malonyl-[acyl-carrier-protein] C-acyltransferase (decarboxylating) (EC 2.3.1.0), encoded by 1256224_._3_._peg_._2814 and 1256224_._3_._peg_._2819.
- NADPH + H+ + 8-methyl-3-oxo-decanoyl-ACP -> NADP + 8-methyl-3-hydroxy-decanoyl-ACP in the cytosol. 8-methyl-3-oxo-decanoyl-ACP:NADP+ oxidoreductase (EC 1.1.1.0), no gene assigned.
- 8-methyl-3-hydroxy-decanoyl-ACP -> H2O + 8-methyl-trans-dec-2-enoyl-ACP in the cytosol. 8-methyl-3-hydroxy-decanoyl-ACP hydro-lyase (EC 4.2.1.0), no gene assigned.
- NADPH + H+ + 8-methyl-trans-dec-2-enoyl-ACP -> NADP + 8-methyl-decanoyl-ACP in the cytosol. 8-methyl-trans-dec-2-enoyl-ACP:NADP+ oxidoreductase (A-specific) (EC 1.3.1.0), no gene assigned.
- Malonyl-acyl-carrierprotein- + 8-methyl-decanoyl-ACP -> CO2 + ACP + 10-methyl-3-oxo-dodecanoyl-ACP in the cytosol. 8-methyl-decanoyl-ACP:malonyl-[acyl-carrier-protein] C-acyltransferase (decarboxylating) (EC 2.3.1.0), encoded by 1256224_._3_._peg_._2814 and 1256224_._3_._peg_._2819.
- NADPH + H+ + 10-methyl-3-oxo-dodecanoyl-ACP -> NADP + 10-methyl-3-hydroxy-dodecanoyl-ACP in the cytosol. 10-methyl-3-oxo-dodecanoyl-ACP:NADP+ oxidoreductase (EC 1.1.1.0), no gene assigned.
- 10-methyl-3-hydroxy-dodecanoyl-ACP -> H2O + 10-methyl-trans-dodec-2-enoyl-ACP in the cytosol. 10-methyl-3-hydroxy-dodecanoyl-ACP hydro-lyase (EC 4.2.1.0), no gene assigned.
- NADPH + H+ + 10-methyl-trans-dodec-2-enoyl-ACP -> NADP + 10-methyl-dodecanoyl-ACP in the cytosol. 10-methyl-trans-dodec-2-enoyl-ACP:NADP+ oxidoreductase (A-specific) (EC 1.3.1.0), no gene assigned.
- Malonyl-acyl-carrierprotein- + 10-methyl-dodecanoyl-ACP -> CO2 + ACP + 12-methyl-3-oxo-tetra-decanoyl-ACP in the cytosol. 10-methyl-dodecanoyl-ACP:malonyl-[acyl-carrier-protein] C-acyltransferase (decarboxylating) (EC 2.3.1.0), encoded by 1256224_._3_._peg_._2814 and 1256224_._3_._peg_._2819.
- NADPH + H+ + 12-methyl-3-oxo-tetra-decanoyl-ACP -> NADP + 12-methyl-3-hydroxy-tetra-decanoyl-ACP in the cytosol. 12-methyl-3-oxo-tetra-decanoyl-ACP:NADP+ oxidoreductase (EC 1.1.1.0), no gene assigned.
- 12-methyl-3-hydroxy-tetra-decanoyl-ACP -> H2O + 12-methyl-trans-tetra-dec-2-enoyl-ACP in the cytosol. 12-methyl-3-hydroxy-tetra-decanoyl-ACP hydro-lyase (EC 4.2.1.0), no gene assigned.
- NADPH + H+ + 12-methyl-trans-tetra-dec-2-enoyl-ACP -> NADP + 12-methyl-tetra-decanoyl-ACP in the cytosol. 12-methyl-trans-tetra-dec-2-enoyl-ACP:NADP+ oxidoreductase (A-specific) (EC 1.3.1.0), no gene assigned.
- Malonyl-acyl-carrierprotein- + 12-methyl-tetra-decanoyl-ACP -> CO2 + ACP + 14-methyl-3-oxo-hexa-decanoyl-ACP in the cytosol. 12-methyl-tetra-decanoyl-ACP:malonyl-[acyl-carrier-protein] C-acyltransferase (decarboxylating) (EC 2.3.1.0), encoded by 1256224_._3_._peg_._2814 and 1256224_._3_._peg_._2819.
- NADPH + H+ + 14-methyl-3-oxo-hexa-decanoyl-ACP -> NADP + 14-methyl-3-hydroxy-hexa-decanoyl-ACP in the cytosol. 14-methyl-3-oxo-hexa-decanoyl-ACP:NADP+ oxidoreductase (EC 1.1.1.0), no gene assigned.
- 14-methyl-3-hydroxy-hexa-decanoyl-ACP -> H2O + 14-methyl-trans-hexa-dec-2-enoyl-ACP in the cytosol. 14-methyl-3-hydroxy-hexa-decanoyl-ACP hydro-lyase (EC 4.2.1.0), no gene assigned.
- NADPH + H+ + 14-methyl-trans-hexa-dec-2-enoyl-ACP -> NADP + 14-methyl-hexa-decanoyl-ACP in the cytosol. 14-methyl-trans-hexa-dec-2-enoyl-ACP:NADP+ oxidoreductase (A-specific) (EC 1.3.1.0), no gene assigned.
- -> DNA replication in the cytosol. DNA replication, encoded by (1256224_._3_._peg_._1635 or 1256224_._3_._peg_._2696 or 1256224_._3_._peg_._798) and (1256224_._3_._peg_._642 or 1256224_._3_._peg_._644) and 1256224_._3_._peg_._1433 and 1256224_._3_._peg_._1477 and 1256224_._3_._peg_._1501 and 1256224_._3_._peg_._1502 and 1256224_._3_._peg_._1509 and 1256224_._3_._peg_._1583 and 1256224_._3_._peg_._1694 and 1256224_._3_._peg_._1754 and 1256224_._3_._peg_._2376 and 1256224_._3_._peg_._2636 and 1256224_._3_._peg_._2643 and 1256224_._3_._peg_._2644 and 1256224_._3_._peg_._2654 and 1256224_._3_._peg_._635 and 1256224_._3_._peg_._636 and 1256224_._3_._peg_._639 and 1256224_._3_._peg_._640.
- ATP + Guanidinoethyl methyl phosphate <-> ADP + H+ + N'-Phosphoguanidinoethyl methyl phosphate in the cytosol. ATP:guanidinoethyyl-methyl-phosphate phosphotransferase (EC 2.7.3.7), encoded by 1256224_._3_._peg_._329.
- ATP + H+ + ribose-5-phosphate <-> ADP + Ribose 1,5-bisphosphate in the cytosol. ATP:D-ribose-5-phosphate 1-phosphotransferase (EC 2.7.1.18), encoded by 1256224_._3_._peg_._2746.
- 24 UDP-glucose + Isopentadecanoyllipoteichoic acid (n=24), linked, unsubstituted <-> 24 UDP + Isopentadecanoyllipoteichoic acid (n=24), linked, glucose substituted in the cytosol. isopentadecanoyl-lipoteichoic acid synthesis (n=24), linked, glucose substituted (EC 2.4.1.52), encoded by 1256224_._3_._peg_._2264 or 1256224_._3_._peg_._2265.
- CMP-N-acetylneuraminate + GT1a <-> CMP + H+ + GQ1 in the cytosol. rxn03463 (EC 2.4.99.8), encoded by 1256224_._3_._peg_._1572.
- Neu5Ac + GT1b <-> H2O + GQ1 in the cytosol. Acylneuraminyl hydrolase (EC 3.2.1.18), encoded by 1256224_._3_._peg_._2435 or 1256224_._3_._peg_._2436 or 1256224_._3_._peg_._851.
- H2O + LACT <-> D-Glucose + Galactose in the cytosol. Lactose galactohydrolase (EC 3.2.1.108, 3.2.1.23), encoded by 1256224_._3_._peg_._2498 or 1256224_._3_._peg_._2498.
- H2O + Maltopentaose <-> D-Glucose + Maltotetraose in the cytosol. Maltodextrin glucosidase (maltopentaose), encoded by 1256224_._3_._peg_._1264 or 1256224_._3_._peg_._1942.
- 2 H+ + 2 Glucose-1-phosphate <-> D-Glucose + D-glucose-1,6-biphosphate in the cytosol. D-Glucose-1-phosphate:D-glucose-1-phosphate 6-phosphotransferase (EC 2.7.1.41), encoded by 1256224_._3_._peg_._998 or 1256224_._3_._peg_._999.
- H2O + Maltohexaose <-> D-Glucose + Maltopentaose in the cytosol. Maltodextrin glucosidase (maltohexaose), encoded by 1256224_._3_._peg_._1264 or 1256224_._3_._peg_._1942.
- H2O + Maltotetraose <-> D-Glucose + Amylotriose in the cytosol. Maltodextrin glucosidase (maltotetraose), encoded by 1256224_._3_._peg_._1264 or 1256224_._3_._peg_._1942.
- D-Glucose <-> D-Fructose in the cytosol. D-glucose aldose-ketose-isomerase (EC 5.3.1.5), encoded by 1256224_._3_._peg_._112 or 1256224_._3_._peg_._167.
- H2O + Maltoheptaose <-> D-Glucose + Maltohexaose in the cytosol. Maltodextrin glucosidase (maltoheptaose), encoded by 1256224_._3_._peg_._1264 or 1256224_._3_._peg_._1942.
- H2O + alpha-Methyl-D-glucoside <-> D-Glucose + Methanol in the cytosol. beta-glucosidase (methyl-alpha-D-glucoside) (EC 3.2.1.21), encoded by 1256224_._3_._peg_._2435 or 1256224_._3_._peg_._2436 or 1256224_._3_._peg_._851.
- H2O + beta-Methylglucoside <-> D-Glucose + Methanol in the cytosol. beta-glucosidase (EC 3.2.1.21), encoded by 1256224_._3_._peg_._2435 or 1256224_._3_._peg_._2436 or 1256224_._3_._peg_._851.
- H2O + GA1 <-> Galactose + GA2 in the cytosol. Gal-beta1->3GalNAc-beta1->4Gal-beta1->4Glc-beta1->1'Cer galactohydrolase (EC 3.2.1.23), encoded by 1256224_._3_._peg_._2498.
- H2O + GM2 <-> Neu5Ac + GA2 in the cytosol. rxn06752 (EC 3.2.1.18), encoded by 1256224_._3_._peg_._2435 or 1256224_._3_._peg_._2436 or 1256224_._3_._peg_._851.
- Neu5Ac + LacCer <-> H2O + GM3 in the cytosol. rxn06394 (EC 3.2.1.18), encoded by 1256224_._3_._peg_._2435 or 1256224_._3_._peg_._2436 or 1256224_._3_._peg_._851.